Cardiolipin Biosynthesis CL(i-12:0/a-17:0/a-13:0/i-24:0) (SMP0050126, PW051034)

Organism: Homo sapiens
Category: Disease

Description:
Cardiolipin (CL) is an important component of the inner mitochondrial membrane where it constitutes about 20% of the total lipid composition. It is essential for the optimal function of numerous enzymes that are involved in mitochondrial energy metabolism. (Wikipedia) Cardiolipin biosynthesis occurs mainly in the mitochondria, but there also exists an alternative synthesis route for CDP-diacylglycerol that takes place in the endoplasmic reticulum. This second route may supplement this pathway. All membrane-localized enzymes are coloured dark green in the image. First, dihydroxyacetone phosphate (or glycerone phosphate) from glycolysis is used by the cytosolic enzyme glycerol-3-phosphate dehydrogenase [NAD(+)] to synthesize sn-glycerol 3-phosphate. Second, the mitochondrial outer membrane enzyme glycerol-3-phosphate acyltransferase esterifies an acyl-group to the sn-1 position of sn-glycerol 3-phosphate to form 1-acyl-sn-glycerol 3-phosphate (lysophosphatidic acid or LPA). Third, the enzyme 1-acyl-sn-glycerol-3-phosphate acyltransferase converts LPA into phosphatidic acid (PA or 1,2-diacyl-sn-glycerol 3-phosphate) by esterifying an acyl-group to the sn-2 position of the glycerol backbone. PA is then transferred to the inner mitochondrial membrane to continue cardiolipin synthesis. Fourth, magnesium-dependent phosphatidate cytidylyltransferase catalyzes the conversion of PA into CDP-diacylglycerol. Fifth, CDP-diacylglycerol--glycerol-3-phosphate 3-phosphatidyltransferase synthesizes phosphatidylglycerophosphate (PGP). Sixth, phosphatidylglycerophosphatase and protein-tyrosine phosphatase dephosphorylates PGP to form phosphatidylglycerol (PG). Last, cardiolipin synthase catalyzes the synthesis of cardiolipin by transferring a phosphatidyl group from a second CDP-diacylglycerol to PG. It requires a divalent metal cation cofactor. Newly synthesized cardiolipins undergo remodeling, a process carried out by the enzyme tafazzin. A mutated tafazzin gene disrupts this post-synthetic remodeling and causes Barth syndrome (BTHS), an X-linked human disease (PMID: 16973164). BTHS patients seem to lack acyl specificity and consequently, many potential cardiolipin species can exist (PMID: 16226238).

Proteins:
Phosphatidate cytidylyltransferase 2 (CDS2, O95674); Cardiolipin synthase (CRLS1, Q9UJA2); CDP-diacylglycerol--glycerol-3-phosphate 3-phosphatidyltransferase, mitochondrial (PGS1, Q32NB8); Glycerol-3-phosphate acyltransferase 1, mitochondrial (GPAM, Q9HCL2); Glycerol-3-phosphate dehydrogenase [NAD(+)], cytoplasmic (GPD1, P21695); Phosphatidylglycerophosphatase and protein-tyrosine phosphatase 1 (PTPMT1, Q8WUK0); 1-acyl-sn-glycerol-3-phosphate acyltransferase epsilon (AGPAT5, Q9NUQ2)

Metabolites:
Anteisoheptadecanoyl-CoA; CDP-DG(a-13:0/i-24:0); CDP-DG(i-12:0/a-17:0); CL(i-12:0/a-17:0/a-13:0/i-24:0); Coenzyme A; Cytidine monophosphate; Cytidine triphosphate; Dihydroxyacetone phosphate; Glycerol 3-phosphate; Hydrogen Ion; Isododecanoyl-CoA; LPA(i-12:0/0:0); NAD; NADH; PA(i-12:0/a-17:0); PG(i-12:0/a-17:0); PGP(i-12:0/a-17:0); Phosphate; Pyrophosphate; Water

Steps:
1. NADH + Dihydroxyacetone phosphate + Hydrogen Ion => NAD + Glycerol 3-phosphate; catalysed by Glycerol-3-phosphate dehydrogenase [NAD(+)], cytoplasmic (GPD1)
2. Isododecanoyl-CoA + Glycerol 3-phosphate => Coenzyme A + LPA(i-12:0/0:0); catalysed by Glycerol-3-phosphate acyltransferase 1, mitochondrial (GPAM)
3. LPA(i-12:0/0:0) + Anteisoheptadecanoyl-CoA => Coenzyme A + PA(i-12:0/a-17:0); catalysed by 1-acyl-sn-glycerol-3-phosphate acyltransferase epsilon (AGPAT5)
4. Cytidine triphosphate + PA(i-12:0/a-17:0) => CDP-DG(i-12:0/a-17:0) + Pyrophosphate; catalysed by Phosphatidate cytidylyltransferase 2 (CDS2); EC 2.7.7.41
5. CDP-DG(i-12:0/a-17:0) + Glycerol 3-phosphate => Cytidine monophosphate + PGP(i-12:0/a-17:0); catalysed by CDP-diacylglycerol--glycerol-3-phosphate 3-phosphatidyltransferase, mitochondrial (PGS1); EC 2.7.8.5
6. Water + PGP(i-12:0/a-17:0) => Phosphate + PG(i-12:0/a-17:0); catalysed by Phosphatidylglycerophosphatase and protein-tyrosine phosphatase 1 (PTPMT1)
7. CDP-DG(a-13:0/i-24:0) + PG(i-12:0/a-17:0) => CL(i-12:0/a-17:0/a-13:0/i-24:0) + Cytidine monophosphate; catalysed by Cardiolipin synthase (CRLS1)

Linked pathways:
Glycolysis via Dihydroxyacetone phosphate

References:
PMID 16678169, PMID 21173190, PMID 22409430, PMID 18238778, PMID 16460752, PMID 24549054, PMID 7772607, PMID 14702039, PMID 17974005